# De Novo Triacylglycerol Biosynthesis TG(18:0/18:0/20:4(8Z,11Z,14Z,17Z)) (SMP0074560, PW075576)

Organism: Bos taurus
Category: Metabolic

## Description
A triglyceride (TG, triacylglycerol, TAG, or triacylglyceride) is an ester derived from glycerol and three fatty acids. Triglycerides are the main constituents of body fat in humans and other animals, as well as vegetable fat. They are also present in the blood to enable the bidirectional transference of adipose fat and blood glucose from the liver, and are a major component of human skin oils (Wikipedia). De novo biosynthesis of triglycerides is also known as the phosphatidic acid pathway, and it is mainly associated with the liver and adipose tissue. All membrane-localized enzymes are coloured dark green in the image. First, dihydroxyacetone phosphate (or glycerone phosphate) from glycolysis is used by the cytosolic enzyme glycerol-3-phosphate dehydrogenase [NAD(+)] to synthesize sn-glycerol 3-phosphate. Second, the mitochondrial outer membrane enzyme glycerol-3-phosphate acyltransferase esterifies an acyl-group to the sn-1 position of sn-glycerol 3-phosphate to form 1-acyl-sn-glycerol 3-phosphate (lysophosphatidic acid or LPA). The next three steps are localized to the endoplasmic reticulum membrane. The enzyme 1-acyl-sn-glycerol-3-phosphate acyltransferase converts LPA into phosphatidic acid (1,2-diacyl-sn-glycerol 3-phosphate) by esterifying an acyl-group to the sn-2 position of the glycerol backbone. Next, magnesium-dependent phosphatidate phosphatase catalyzes the conversion of phosphatidic acid into diacylglycerol. Last, the enzyme diacylglycerol O-acyltransferase synthesizes triacylglycerol from diacylglycerol and a fatty acyl-CoA.

## Proteins
Glycerol-3-phosphate dehydrogenase [NAD(+)], cytoplasmic (GPD1, Q5EA88); Dihydroxyacetone phosphate acyltransferase (GNPAT, A4IF87); Lipin 1 (LPIN1, E1BPE8); Diacylglycerol O-acyltransferase 1 (DGAT1, Q8MK44); 1-acyl-sn-glycerol-3-phosphate acyltransferase alpha (AGPAT1, Q95JH2)

## Metabolites
Coenzyme A; DG(18:0/18:0/0:0); Dihydroxyacetone phosphate; Eicosatetraenoyl-CoA; Glycerol 3-phosphate; Hydrogen Ion; LPA(18:0/0:0); NAD; NADH; PA(18:0/18:0); Phosphate; Stearoyl-CoA; TG(18:0/18:0/20:4(8Z,11Z,14Z,17Z)); Water

## Steps
1. NADH + Dihydroxyacetone phosphate + Hydrogen Ion => NAD + Glycerol 3-phosphate; catalyst: Glycerol-3-phosphate dehydrogenase [NAD(+)], cytoplasmic (GPD1)
2. Stearoyl-CoA + Glycerol 3-phosphate => Coenzyme A + LPA(18:0/0:0); catalyst: Dihydroxyacetone phosphate acyltransferase (GNPAT)
3. Transport: LPA(18:0/0:0) [Mitochondrial Outer Membrane] => LPA(18:0/0:0) [Endoplasmic Reticulum Membrane]
4. Stearoyl-CoA + LPA(18:0/0:0) => Coenzyme A + PA(18:0/18:0); catalyst: 1-acyl-sn-glycerol-3-phosphate acyltransferase alpha (AGPAT1)
5. Water + PA(18:0/18:0) => DG(18:0/18:0/0:0) + Phosphate; catalyst: Lipin 1 (LPIN1)
6. DG(18:0/18:0/0:0) + Eicosatetraenoyl-CoA => Coenzyme A + TG(18:0/18:0/20:4(8Z,11Z,14Z,17Z)); catalyst: Diacylglycerol O-acyltransferase 1 (DGAT1)

## Linked pathways
Glycolysis via Dihydroxyacetone phosphate